AGORA 1.03 Bacillus thermoamylovorans: Vitamin B2 metabolism
Organism: Bacillus thermoamylovorans
13 reactions and 16 genes.

1. 3,4-Dihydroxy-2-butanone-4-phosphate synthase (DB4PS), EC 4.1.99.12
   D-ribulose 5-phosphate(2-) => 3,4-dihydroxy-2-butanone 4-phosphate + Formate + proton  (cytosol)
   Genes: g.239847.CDS.2713 and g.239847.CDS.2713

2. riboflavin synthase (RBFSa), EC 2.5.1.78, 2.5.1.9
   4-(1-D-Ribitylamino)-5-aminouracil + 3,4-dihydroxy-2-butanone 4-phosphate => 6,7-Dimethyl-8-(1-D-ribityl)lumazine + 2 Water + hydrogenphosphate  (cytosol)
   Genes: g.239847.CDS.2321

3. riboflavin synthase (RBFSb), EC 2.5.1.9
   2 6,7-Dimethyl-8-(1-D-ribityl)lumazine => 4-(1-D-Ribitylamino)-5-aminouracil + Riboflavin  (cytosol)
   Genes: g.239847.CDS.2077

4. flavin reductase (NAD) (FLVRx), EC 1.5.1.36, 1.5.1.41
   proton + Nicotinamide adenine dinucleotide - reduced + Riboflavin => Nicotinamide adenine dinucleotide + Reduced riboflavin  (cytosol)
   Genes: g.239847.CDS.2267

5. Riboflavin Kinase (RBFK), EC 2.7.1.26
   ATP + Riboflavin => ADP + FMN + proton  (cytosol)
   Genes: g.239847.CDS.1737 and g.239847.CDS.1737

6. FMN Adenylyltransferase (FMNAT), EC 2.7.7.2
   ATP + FMN + proton => Flavin adenine dinucleotide oxidized + Diphosphate  (cytosol)
   Genes: g.239847.CDS.1737 and g.239847.CDS.1737

7. FMN reductase (FMNRx), EC 1.5.1.-, 1.5.1.36, 1.5.1.39
   FMN + proton + Nicotinamide adenine dinucleotide - reduced => Reduced FMN + Nicotinamide adenine dinucleotide  (cytosol)
   Genes: g.239847.CDS.1914 or g.239847.CDS.820 or g.239847.CDS.695

8. Ferroxidase (FERO), EC 1.16.3.1
   4 Fe2+ + 4 proton + O2 => 4 Fe3+ + 2 Water  (cytosol)
   Genes: g.239847.CDS.721 or g.239847.CDS.2779

9. GTP cyclohydrolase II (GTPCII)
   GTP + 3 Water => 2,5-Diamino-6-hydroxy-4-(5-phosphoribosylamino)-pyrimidine + Formate + 2 proton + Diphosphate  (cytosol)
   Genes: g.239847.CDS.2713

10. diaminohydroxyphosphoribosylaminopyrimidine deaminase (DHPPDA)
   2,5-Diamino-6-hydroxy-4-(5-phosphoribosylamino)-pyrimidine + Water + proton => 5-Amino-6-(5-phosphoribosylamino)uracil + Ammonium  (cytosol)
   Genes: g.239847.CDS.2482 and g.239847.CDS.2482

11. 5-amino-6-(5-phosphoribosylamino)uracil reductase (APRAUR), EC 1.1.1.193
   5-Amino-6-(5-phosphoribosylamino)uracil + proton + Nicotinamide adenine dinucleotide phosphate - reduced => 5-Amino-6-(5-phosphoribitylamino)uracil + Nicotinamide adenine dinucleotide phosphate  (cytosol)
   Genes: g.239847.CDS.2482 or g.239847.CDS.2482

12. GTP diphosphokinase (GTPDPK), EC 2.7.6.5
   ATP + GTP => AMP + Guanosine 3-diphosphate 5-triphosphate + proton  (cytosol)
   Genes: g.239847.CDS.2422 or (g.239847.CDS.484 or g.239847.CDS.1764)

13. 5-Nucleotidase (dTMP) (NTD5_a), EC 3.1.3.35, 3.1.3.5, 3.1.3.89
   Water + NMN => hydrogenphosphate + N-Ribosylnicotinamide  (cytosol)
   Genes: g.239847.CDS.3591 or g.239847.CDS.3083